Carnitine shuttle (mitochondrial) in Homo sapiens
Subsystem of blankName (saracardoso/Metabolic_Models), a genome-scale metabolic model of Homo sapiens. It holds 112 reactions and 8 genes.

1. MAR00161, EC 2.3.1.7
   CoA + O-butanoylcarnitine ⇌ butyryl-CoA + L-carnitine  (mitochondria)
   Genes: CRAT or CPT2
   Evidence: PMID 12133002, 4475632, 5810070

2. MAR00160
   L-carnitine [cytosol] + O-butanoylcarnitine [mitochondria] ⇌ L-carnitine [mitochondria] + O-butanoylcarnitine [cytosol]
   Genes: SLC25A20
   Evidence: PMID 14598172, 18406340, 6361812, 8132483, 1735445, 1988962, 2351134, 2355017, 7892212

3. MAR00162
   L-carnitine [mitochondria] + L-octanoylcarnitine [cytosol] ⇌ L-carnitine [cytosol] + L-octanoylcarnitine [mitochondria]
   Genes: SLC25A20
   Evidence: PMID 14598172, 18406340, 6361812, 8132483, 1735445, 1988962, 2351134, 2355017, 7892212

4. MAR02596
   L-carnitine [cytosol] + O-propanoylcarnitine [mitochondria] → L-carnitine [mitochondria] + O-propanoylcarnitine [cytosol]
   Genes: SLC25A20 or SLC25A29
   Evidence: PMID 14598172, 18406340, 6361812, 8132483, 1735445, 1988962, 2351134, 2355017, 7892212 Closed in the default model.

5. MAR00163, EC 2.3.1.137
   CoA + L-octanoylcarnitine ⇌ L-carnitine + octanoyl-CoA  (mitochondria)
   Genes: CROT
   Evidence: PMID 1735445, 1988962, 2355017, 6361812, 7892212
   KEGG R03779; MetaNetX MNXR108416, MNXR96425

6. MAR02592
   L-carnitine [mitochondria] + O-acetylcarnitine [cytosol] → L-carnitine [cytosol] + O-acetylcarnitine [mitochondria]
   Genes: SLC25A20 or SLC25A29
   Evidence: PMID 14598172, 18406340, 6361812, 8132483, 1735445, 1988962, 2351134, 2355017, 7892212
   MetaNetX MNXR96898 Closed in the default model.

7. MAR02603
   dodecanoylcarnitine [mitochondria] + L-carnitine [cytosol] ⇌ dodecanoylcarnitine [cytosol] + L-carnitine [mitochondria]
   Genes: SLC22A9 or SLC22A1 or SLC25A20 or SLC25A29 or SLC22A4

8. MAR02593, EC 2.3.1.7
   CoA + O-acetylcarnitine ⇌ acetyl-CoA + L-carnitine  (mitochondria)
   Genes: CRAT or CPT2
   Evidence: PMID 14598172, 2351134, 6361812, 8132483
   KEGG R02396; MetaNetX MNXR96926

9. MAR02598, EC 2.3.1.7
   CoA + O-propanoylcarnitine ⇌ L-carnitine + propanoyl-CoA  (mitochondria)
   Genes: CRAT or CPT2
   Evidence: PMID 12133002, 4475632, 5810070
   MetaNetX MNXR96409

10. MAR02600
   L-carnitine [mitochondria] + malonyl-carnitin [cytosol] → L-carnitine [cytosol] + malonyl-carnitin [mitochondria]
   Genes: SLC22A9 or SLC22A1 or SLC25A20 or SLC25A29 or SLC22A4
   Evidence: PMID 14598172, 18406340, 6361812, 8132483, 1735445, 1988962, 2351134, 2355017, 7892212 Closed in the default model.

11. MAR02606
   L-carnitine [cytosol] + tridecanoylcarnitine [mitochondria] → L-carnitine [mitochondria] + tridecanoylcarnitine [cytosol]
   Genes: SLC22A9 or SLC22A1 or SLC25A20 or SLC25A29 or SLC22A4 Closed in the default model.

12. MAR02604, EC 2.3.1.7
   CoA + dodecanoylcarnitine ⇌ lauroyl-CoA + L-carnitine  (mitochondria)
   Genes: CRAT or CPT2

13. MAR02613, EC 2.3.1.7
   (9E)-tetradecenoyl-CoA + L-carnitine ⇌ CoA + tetradecenoylcarnitine(5)  (mitochondria)
   Genes: CRAT or CPT2

14. MAR02612
   L-carnitine [cytosol] + tetradecenoylcarnitine(5) [mitochondria] → L-carnitine [mitochondria] + tetradecenoylcarnitine(5) [cytosol]
   Genes: SLC22A9 or SLC22A1 or SLC25A20 or SLC25A29 or SLC22A4 Closed in the default model.

15. MAR02618, EC 2.3.1.7
   (7Z)-tetradecenoyl-CoA + L-carnitine → CoA + tetradecenoylcarnitine(7)  (mitochondria)
   Genes: CRAT or CPT2 Closed in the default model.

16. MAR02616
   L-carnitine [cytosol] + tetradecenoylcarnitine(7) [mitochondria] → L-carnitine [mitochondria] + tetradecenoylcarnitine(7) [cytosol]
   Genes: SLC22A9 or SLC22A1 or SLC25A20 or SLC25A29 or SLC22A4 Closed in the default model.

17. MAR02622, EC 2.3.1.7
   5-tetradecenoyl-CoA + L-carnitine → CoA + tetradecenoylcarnitine(9)  (mitochondria)
   Genes: CRAT or CPT2 Closed in the default model.

18. MAR02621
   L-carnitine [cytosol] + tetradecenoylcarnitine(9) [mitochondria] → L-carnitine [mitochondria] + tetradecenoylcarnitine(9) [cytosol]
   Genes: SLC22A9 or SLC22A1 or SLC25A20 or SLC25A29 or SLC22A4 Closed in the default model.

19. MAR02625, EC 2.3.1.7
   CoA + pentadecanoylcarnitine ⇌ L-carnitine + pentadecanoyl-CoA  (mitochondria)
   Genes: CRAT or CPT2

20. MAR02630, EC 2.3.1.7
   CoA + L-palmitoylcarnitine ⇌ L-carnitine + palmitoyl-CoA  (mitochondria)
   Genes: CRAT or CPT2
   Evidence: PMID 1735445, 1988962, 2355017, 6361812, 7892212, 7711730
   KEGG R01923; MetaNetX MNXR107232, MNXR96384

21. MAR02635, EC 2.3.1.7
   7-hexadecenoyl-CoA + L-carnitine ⇌ CoA + hexadecenoylcarnitine(9)  (mitochondria)
   Genes: CRAT or CPT2

22. MAR02634
   hexadecenoylcarnitine(9) [mitochondria] + L-carnitine [cytosol] → hexadecenoylcarnitine(9) [cytosol] + L-carnitine [mitochondria]
   Genes: SLC22A9 or SLC22A1 or SLC25A20 or SLC25A29 or SLC22A4 Closed in the default model.

23. MAR02638
   L-carnitine [cytosol] + palmitoleoyl-carnitine [mitochondria] ⇌ L-carnitine [mitochondria] + palmitoleoyl-carnitine [cytosol]
   Genes: SLC22A9 or SLC22A1 or SLC25A20 or SLC25A29 or SLC22A4
   Evidence: PMID 14598172, 18406340, 6361812, 8132483, 1735445, 1988962, 2351134, 2355017, 7892212

24. MAR02646, EC 2.3.1.7
   CoA + heptadecanoylcarnitine ⇌ heptadecanoyl-CoA + L-carnitine  (mitochondria)
   Genes: CRAT or CPT2

25. MAR02650, EC 2.3.1.7
   (10Z)-heptadecenoyl-CoA + L-carnitine → CoA + heptadecenoylcarnitine(7)  (mitochondria)
   Genes: CRAT or CPT2 Closed in the default model.

26. MAR02649
   heptadecenoylcarnitine(7) [mitochondria] + L-carnitine [cytosol] → heptadecenoylcarnitine(7) [cytosol] + L-carnitine [mitochondria]
   Genes: SLC22A9 or SLC22A1 or SLC25A20 or SLC25A29 or SLC22A4 Closed in the default model.

27. MAR02653, EC 2.3.1.7
   9-heptadecenoyl-CoA + L-carnitine → CoA + heptadecenoylcarnitine(8)  (mitochondria)
   Genes: CRAT or CPT2 Closed in the default model.

28. MAR02652
   heptadecenoylcarnitine(8) [mitochondria] + L-carnitine [cytosol] → heptadecenoylcarnitine(8) [cytosol] + L-carnitine [mitochondria]
   Genes: SLC22A9 or SLC22A1 or SLC25A20 or SLC25A29 or SLC22A4 Closed in the default model.

29. MAR02656, EC 2.3.1.7
   CoA + stearoylcarnitine ⇌ L-carnitine + stearoyl-CoA  (mitochondria)
   Genes: CRAT or CPT2

30. MAR02659, EC 2.3.1.7
   (13Z)-octadecenoyl-CoA + L-carnitine ⇌ CoA + octadecenoylcarnitine(5)  (mitochondria)
   Genes: CRAT or CPT2

31. MAR02658
   L-carnitine [cytosol] + octadecenoylcarnitine(5) [mitochondria] → L-carnitine [mitochondria] + octadecenoylcarnitine(5) [cytosol]
   Genes: SLC22A9 or SLC22A1 or SLC25A20 or SLC25A29 or SLC22A4 Closed in the default model.

32. MAR02667
   (9E)-octadecenoylcarnitine [cytosol] + L-carnitine [mitochondria] → (9E)-octadecenoylcarnitine [mitochondria] + L-carnitine [cytosol]
   Genes: SLC22A9 or SLC22A1 or SLC25A20 or SLC25A29 or SLC22A4 Closed in the default model.

33. MAR02668, EC 2.3.1.7
   (9E)-octadecenoyl-CoA + L-carnitine ⇌ (9E)-octadecenoylcarnitine + CoA  (mitochondria)
   Genes: CRAT or CPT2

34. MAR02609
   L-carnitine [cytosol] + tetradecanoylcarnitine [mitochondria] → L-carnitine [mitochondria] + tetradecanoylcarnitine [cytosol]
   Genes: SLC22A9 or SLC22A1 or SLC25A20 or SLC25A29 or SLC22A4 Closed in the default model.

35. MAR02670
   L-carnitine [cytosol] + octadecenoylcarnitine(11) [mitochondria] ⇌ L-carnitine [mitochondria] + octadecenoylcarnitine(11) [cytosol]
   Genes: SLC22A9 or SLC22A1 or SLC25A20 or SLC25A29 or SLC22A4

36. MAR02671, EC 2.3.1.7
   (7Z)-octadecenoyl-CoA + L-carnitine ⇌ CoA + octadecenoylcarnitine(11)  (mitochondria)
   Genes: CRAT or CPT2

37. MAR02673
   (6Z,9Z)-octadecadienoylcarnitine [cytosol] + L-carnitine [mitochondria] → (6Z,9Z)-octadecadienoylcarnitine [mitochondria] + L-carnitine [cytosol]
   Genes: SLC22A9 or SLC22A1 or SLC25A20 or SLC25A29 or SLC22A4 Closed in the default model.

38. MAR02674, EC 2.3.1.7
   (6Z,9Z)-octadecadienoyl-CoA + L-carnitine ⇌ (6Z,9Z)-octadecadienoylcarnitine + CoA  (mitochondria)
   Genes: CRAT or CPT2

39. MAR02624
   L-carnitine [cytosol] + pentadecanoylcarnitine [mitochondria] → L-carnitine [mitochondria] + pentadecanoylcarnitine [cytosol]
   Genes: SLC22A9 or SLC22A1 or SLC25A20 or SLC25A29 or SLC22A4 Closed in the default model.

40. MAR02680, EC 2.3.1.7
   CoA + eicosanoylcarnitine ⇌ eicosanoyl-CoA + L-carnitine  (mitochondria)
   Genes: CRAT or CPT2

41. MAR02682
   eicosenoylcarnitine(7) [mitochondria] + L-carnitine [cytosol] ⇌ eicosenoylcarnitine(7) [cytosol] + L-carnitine [mitochondria]
   Genes: SLC22A9 or SLC22A1 or SLC25A20 or SLC25A29 or SLC22A4

42. MAR02683, EC 2.3.1.7
   (13Z)-eicosenoyl-CoA + L-carnitine ⇌ CoA + eicosenoylcarnitine(7)  (mitochondria)
   Genes: CRAT or CPT2

43. MAR02686, EC 2.3.1.7
   (11Z)-eicosenoyl-CoA + L-carnitine → CoA + eicosenoylcarnitine(9)  (mitochondria)
   Genes: CRAT or CPT2 Closed in the default model.

44. MAR02685
   eicosenoylcarnitine(9) [mitochondria] + L-carnitine [cytosol] → eicosenoylcarnitine(9) [cytosol] + L-carnitine [mitochondria]
   Genes: SLC22A9 or SLC22A1 or SLC25A20 or SLC25A29 or SLC22A4 Closed in the default model.

45. MAR02688
   eicosenoylcarnitine(11) [mitochondria] + L-carnitine [cytosol] ⇌ eicosenoylcarnitine(11) [cytosol] + L-carnitine [mitochondria]
   Genes: SLC22A9 or SLC22A1 or SLC25A20 or SLC25A29 or SLC22A4

46. MAR02689, EC 2.3.1.7
   9-eicosenoyl-CoA + L-carnitine ⇌ CoA + eicosenoylcarnitine(11)  (mitochondria)
   Genes: CRAT or CPT2

47. MAR02691
   (8Z,11Z)-eicosadienoylcarnitine [cytosol] + L-carnitine [mitochondria] ⇌ (8Z,11Z)-eicosadienoylcarnitine [mitochondria] + L-carnitine [cytosol]
   Genes: SLC22A9 or SLC22A1 or SLC25A20 or SLC25A29 or SLC22A4

48. MAR02692, EC 2.3.1.7
   (8Z,11Z)-eicosadienoyl-CoA + L-carnitine ⇌ (8Z,11Z)-eicosadienoylcarnitine + CoA  (mitochondria)
   Genes: CRAT or CPT2

49. MAR02629
   L-carnitine [cytosol] + L-palmitoylcarnitine [mitochondria] → L-carnitine [mitochondria] + L-palmitoylcarnitine [cytosol]
   Genes: SLC22A9 or SLC22A1 or SLC25A20 or SLC25A29 or SLC22A4
   Evidence: PMID 14598172, 18406340, 6361812, 8132483, 1735445, 1988962, 2351134, 2355017, 7892212, 9399886 Closed in the default model.

50. MAR02695
   (5Z,8Z,11Z)-eicosatrienoylcarnitine [cytosol] + L-carnitine [mitochondria] ⇌ (5Z,8Z,11Z)-eicosatrienoylcarnitine [mitochondria] + L-carnitine [cytosol]
   Genes: SLC22A9 or SLC22A1 or SLC25A20 or SLC25A29 or SLC22A4

51. MAR02697, EC 2.3.1.7
   (5Z,8Z,11Z)-eicosatrienoyl-CoA + L-carnitine ⇌ (5Z,8Z,11Z)-eicosatrienoylcarnitine + CoA  (mitochondria)
   Genes: CRAT or CPT2

52. MAR02644
   heptadecanoylcarnitine [mitochondria] + L-carnitine [cytosol] → heptadecanoylcarnitine [cytosol] + L-carnitine [mitochondria]
   Genes: SLC22A9 or SLC22A1 or SLC25A20 or SLC25A29 or SLC22A4 Closed in the default model.

53. MAR02700
   heneicosanoylcarnitine [mitochondria] + L-carnitine [cytosol] ⇌ heneicosanoylcarnitine [cytosol] + L-carnitine [mitochondria]
   Genes: SLC22A9 or SLC22A1 or SLC25A20 or SLC25A29 or SLC22A4

54. MAR02701, EC 2.3.1.7
   CoA + heneicosanoylcarnitine ⇌ heneicosanoyl-CoA + L-carnitine  (mitochondria)
   Genes: CRAT or CPT2

55. MAR02703
   docosanoylcarnitine [mitochondria] + L-carnitine [cytosol] ⇌ docosanoylcarnitine [cytosol] + L-carnitine [mitochondria]
   Genes: SLC22A9 or SLC22A1 or SLC25A20 or SLC25A29 or SLC22A4

56. MAR02704, EC 2.3.1.7
   CoA + docosanoylcarnitine ⇌ docosanoyl-CoA + L-carnitine  (mitochondria)
   Genes: CRAT or CPT2

57. MAR02706
   docosenoylcarnitine [mitochondria] + L-carnitine [cytosol] ⇌ docosenoylcarnitine [cytosol] + L-carnitine [mitochondria]
   Genes: SLC22A9 or SLC22A1 or SLC25A20 or SLC25A29 or SLC22A4

58. MAR02707, EC 2.3.1.7
   (13Z)-docosenoyl-CoA + L-carnitine ⇌ CoA + docosenoylcarnitine  (mitochondria)
   Genes: CRAT or CPT2

59. MAR02709
   docosenoylcarnitine(11) [mitochondria] + L-carnitine [cytosol] ⇌ docosenoylcarnitine(11) [cytosol] + L-carnitine [mitochondria]
   Genes: SLC22A9 or SLC22A1 or SLC25A20 or SLC25A29 or SLC22A4

60. MAR02710, EC 2.3.1.7
   (11Z)-docosenoyl-CoA + L-carnitine ⇌ CoA + docosenoylcarnitine(11)  (mitochondria)
   Genes: CRAT or CPT2

61. MAR02715
   (6Z,9Z,12Z,15Z)-octadecatetraenoylcarnitine [cytosol] + L-carnitine [mitochondria] → (6Z,9Z,12Z,15Z)-octadecatetraenoylcarnitine [mitochondria] + L-carnitine [cytosol]
   Genes: SLC22A9 or SLC22A1 or SLC25A20 or SLC25A29 or SLC22A4 Closed in the default model.

62. MAR02716, EC 2.3.1.7
   (6Z,9Z,12Z,15Z)-octadecatetraenoyl-CoA + L-carnitine ⇌ (6Z,9Z,12Z,15Z)-octadecatetraenoylcarnitine + CoA  (mitochondria)
   Genes: CRAT or CPT2

63. MAR02655
   L-carnitine [cytosol] + stearoylcarnitine [mitochondria] → L-carnitine [mitochondria] + stearoylcarnitine [cytosol]
   Genes: SLC22A9 or SLC22A1 or SLC25A20 or SLC25A29 or SLC22A4 Closed in the default model.

64. MAR02718
   (8Z,11Z,14Z,17Z)-eicosatetraenoylcarnitine [cytosol] + L-carnitine [mitochondria] → (8Z,11Z,14Z,17Z)-eicosatetraenoylcarnitine [mitochondria] + L-carnitine [cytosol]
   Genes: SLC22A9 or SLC22A1 or SLC25A20 or SLC25A29 or SLC22A4 Closed in the default model.

65. MAR02719, EC 2.3.1.7
   (8Z,11Z,14Z,17Z)-eicosatetraenoyl-CoA + L-carnitine ⇌ (8Z,11Z,14Z,17Z)-eicosatetraenoylcarnitine + CoA  (mitochondria)
   Genes: CRAT or CPT2

66. MAR02661
   L-carnitine [cytosol] + octadecenoylcarnitine(7) [mitochondria] → L-carnitine [mitochondria] + octadecenoylcarnitine(7) [cytosol]
   Genes: SLC22A9 or SLC22A1 or SLC25A20 or SLC25A29 or SLC22A4 Closed in the default model.

67. MAR02722
   (5Z,8Z,11Z,14Z,17Z)-eicosapentaenoylcarnitine [cytosol] + L-carnitine [mitochondria] ⇌ (5Z,8Z,11Z,14Z,17Z)-eicosapentaenoylcarnitine [mitochondria] + L-carnitine [cytosol]
   Genes: SLC22A9 or SLC22A1 or SLC25A20 or SLC25A29 or SLC22A4

68. MAR02664
   L-carnitine [cytosol] + L-oleoylcarnitine [mitochondria] → L-carnitine [mitochondria] + L-oleoylcarnitine [cytosol]
   Genes: SLC22A9 or SLC22A1 or SLC25A20 or SLC25A29 or SLC22A4
   Evidence: PMID 14598172, 18406340, 6361812, 8132483, 1735445, 1988962, 2351134, 2355017, 7892212 Closed in the default model.

69. MAR02724, EC 2.3.1.7
   (5Z,8Z,11Z,14Z,17Z)-eicosapentaenoyl-CoA + L-carnitine → (5Z,8Z,11Z,14Z,17Z)-eicosapentaenoylcarnitine + CoA  (mitochondria)
   Genes: CRAT or CPT2 Closed in the default model.

70. MAR02727
   (7Z,10Z,13Z,16Z,19Z)-docosapentaenoylcarnitine [cytosol] + L-carnitine [mitochondria] → (7Z,10Z,13Z,16Z,19Z)-docosapentaenoylcarnitine [mitochondria] + L-carnitine [cytosol]
   Genes: SLC22A9 or SLC22A1 or SLC25A20 or SLC25A29 or SLC22A4 Closed in the default model.

71. MAR02729, EC 2.3.1.7
   (7Z,10Z,13Z,16Z,19Z)-docosapentaenoyl-CoA + L-carnitine ⇌ (7Z,10Z,13Z,16Z,19Z)-docosapentaenoylcarnitine + CoA  (mitochondria)
   Genes: CRAT or CPT2

72. MAR02676
   L-carnitine [cytosol] + nonadecanoylcarnitine [mitochondria] → L-carnitine [mitochondria] + nonadecanoylcarnitine [cytosol]
   Genes: SLC22A9 or SLC22A1 or SLC25A20 or SLC25A29 or SLC22A4 Closed in the default model.

73. MAR02732, EC 2.3.1.7
   (4Z,7Z,10Z,13Z,16Z,19Z)-docosahexaenoyl-CoA + L-carnitine ⇌ CoA + docosahexaenoylcarnitine  (mitochondria)
   Genes: CRAT or CPT2

74. MAR02731
   docosahexaenoylcarnitine [mitochondria] + L-carnitine [cytosol] → docosahexaenoylcarnitine [cytosol] + L-carnitine [mitochondria]
   Genes: SLC22A9 or SLC22A1 or SLC25A20 or SLC25A29 or SLC22A4 Closed in the default model.

75. MAR02734
   (11Z,14Z,17Z)-eicosatrienoylcarnitine [cytosol] + L-carnitine [mitochondria] ⇌ (11Z,14Z,17Z)-eicosatrienoylcarnitine [mitochondria] + L-carnitine [cytosol]
   Genes: SLC22A9 or SLC22A1 or SLC25A20 or SLC25A29 or SLC22A4

76. MAR02735, EC 2.3.1.7
   (11Z,14Z,17Z)-eicosatrienoyl-CoA + L-carnitine ⇌ (11Z,14Z,17Z)-eicosatrienoylcarnitine + CoA  (mitochondria)
   Genes: CRAT or CPT2

77. MAR02679
   eicosanoylcarnitine [mitochondria] + L-carnitine [cytosol] → eicosanoylcarnitine [cytosol] + L-carnitine [mitochondria]
   Genes: SLC22A9 or SLC22A1 or SLC25A20 or SLC25A29 or SLC22A4 Closed in the default model.

78. MAR02737
   13,16,19-docosatrienoylcarnitine [cytosol] + L-carnitine [mitochondria] ⇌ 13,16,19-docosatrienoylcarnitine [mitochondria] + L-carnitine [cytosol]
   Genes: SLC22A9 or SLC22A1 or SLC25A20 or SLC25A29 or SLC22A4

79. MAR02738, EC 2.3.1.7
   13,16,19-docosatrienoyl-CoA + L-carnitine ⇌ 13,16,19-docosatrienoylcarnitine + CoA  (mitochondria)
   Genes: CRAT or CPT2

80. MAR02712
   L-carnitine [cytosol] + octadecatrienoylcarnitine [mitochondria] → L-carnitine [mitochondria] + octadecatrienoylcarnitine [cytosol]
   Genes: SLC22A9 or SLC22A1 or SLC25A20 or SLC25A29 or SLC22A4 Closed in the default model.

81. MAR02740
   10,13,16,19-docosatetraenoylcarnitine [cytosol] + L-carnitine [mitochondria] ⇌ 10,13,16,19-docosatetraenoylcarnitine [mitochondria] + L-carnitine [cytosol]
   Genes: SLC22A9 or SLC22A1 or SLC25A20 or SLC25A29 or SLC22A4

82. MAR02741, EC 2.3.1.7
   10,13,16,19-docosatetraenoyl-CoA + L-carnitine ⇌ 10,13,16,19-docosatetraenoylcarnitine + CoA  (mitochondria)
   Genes: CRAT or CPT2

83. MAR02744
   L-carnitine [cytosol] + linoleic-carnitine [mitochondria] → L-carnitine [mitochondria] + linoleic-carnitine [cytosol]
   Genes: SLC22A9 or SLC22A1 or SLC25A20 or SLC25A29 or SLC22A4 Closed in the default model.

84. MAR02750, EC 2.3.1.7
   CoA + gamma-linolenoylcarnitine ⇌ gamma-linolenoyl-CoA + L-carnitine  (mitochondria)
   Genes: CRAT or CPT2

85. MAR02754, EC 2.3.1.7
   CoA + eicosatrienoylcarnitine ⇌ dihomo-gamma-linolenoyl-CoA + L-carnitine  (mitochondria)
   Genes: CRAT or CPT2

86. MAR02757
   arachidonyl-carnitine [mitochondria] + L-carnitine [cytosol] ⇌ arachidonyl-carnitine [cytosol] + L-carnitine [mitochondria]
   Genes: SLC22A9 or SLC22A1 or SLC25A20 or SLC25A29 or SLC22A4

87. MAR02761, EC 2.3.1.7
   (7Z,10Z,13Z,16Z)-docosatetraenoyl-CoA + L-carnitine ⇌ CoA + ocosatetraenoylcarnitine  (mitochondria)
   Genes: CRAT or CPT2

88. MAR02760
   L-carnitine [cytosol] + ocosatetraenoylcarnitine [mitochondria] → L-carnitine [mitochondria] + ocosatetraenoylcarnitine [cytosol]
   Genes: SLC22A9 or SLC22A1 or SLC25A20 or SLC25A29 or SLC22A4 Closed in the default model.

89. MAR02764
   (4Z,7Z,10Z,13Z,16Z)-docosapentaenoylcarnitine [cytosol] + L-carnitine [mitochondria] → (4Z,7Z,10Z,13Z,16Z)-docosapentaenoylcarnitine [mitochondria] + L-carnitine [cytosol]
   Genes: SLC22A9 or SLC22A1 or SLC25A20 or SLC25A29 or SLC22A4 Closed in the default model.

90. MAR02766, EC 2.3.1.7
   (4Z,7Z,10Z,13Z,16Z)-docosapentaenoyl-CoA + L-carnitine ⇌ (4Z,7Z,10Z,13Z,16Z)-docosapentaenoylcarnitine + CoA  (mitochondria)
   Genes: CRAT or CPT2

91. MAR02748
   gamma-linolenoylcarnitine [mitochondria] + L-carnitine [cytosol] → gamma-linolenoylcarnitine [cytosol] + L-carnitine [mitochondria]
   Genes: SLC22A9 or SLC22A1 or SLC25A20 or SLC25A29 or SLC22A4 Closed in the default model.

92. MAR02769
   eicosadienoylcarnitine [mitochondria] + L-carnitine [cytosol] ⇌ eicosadienoylcarnitine [cytosol] + L-carnitine [mitochondria]
   Genes: SLC22A9 or SLC22A1 or SLC25A20 or SLC25A29 or SLC22A4

93. MAR02770, EC 2.3.1.7
   (11Z,14Z)-eicosadienoyl-CoA + L-carnitine ⇌ CoA + eicosadienoylcarnitine  (mitochondria)
   Genes: CRAT or CPT2

94. MAR02772
   (13Z,16Z)-docosadienoylcarnitine [cytosol] + L-carnitine [mitochondria] ⇌ (13Z,16Z)-docosadienoylcarnitine [mitochondria] + L-carnitine [cytosol]
   Genes: SLC22A9 or SLC22A1 or SLC25A20 or SLC25A29 or SLC22A4

95. MAR02773, EC 2.3.1.7
   (13Z,16Z)-docosadienoyl-CoA + L-carnitine ⇌ (13Z,16Z)-docosadienoylcarnitine + CoA + H+  (mitochondria)
   Genes: CRAT or CPT2

96. MAR02753
   eicosatrienoylcarnitine [mitochondria] + L-carnitine [cytosol] → eicosatrienoylcarnitine [cytosol] + L-carnitine [mitochondria]
   Genes: SLC22A9 or SLC22A1 or SLC25A20 or SLC25A29 or SLC22A4 Closed in the default model.

97. MAR02775
   10,13,16-docosatrienoylcarnitine [cytosol] + L-carnitine [mitochondria] ⇌ 10,13,16-docosatrienoylcarnitine [mitochondria] + L-carnitine [cytosol]
   Genes: SLC22A9 or SLC22A1 or SLC25A20 or SLC25A29 or SLC22A4

98. MAR02776, EC 2.3.1.7
   10,13,16-docosatrienoyl-CoA + L-carnitine ⇌ 10,13,16-docosatrienoylcarnitine + CoA  (mitochondria)
   Genes: CRAT or CPT2

99. MAR08418
   2,6-dimethylheptanoyl-carnitine [cytosol] + L-carnitine [mitochondria] ⇌ 2,6-dimethylheptanoyl-carnitine [mitochondria] + L-carnitine [cytosol]
   MetaNetX MNXR96377

100. MAR08417
   2(S),6-dimethyl-heptanoyl-CoA + L-carnitine ⇌ 2,6-dimethylheptanoyl-carnitine + CoA  (mitochondria)
   MetaNetX MNXR97521

101. MAR03519
   4(R),8-dimethyl-nonanoyl-CoA + L-carnitine ⇌ 4,8-dimethylnonanoylcarnitine + CoA  (mitochondria)
   MetaNetX MNXR96377

102. MAR03520
   4,8-dimethylnonanoylcarnitine [cytosol] + L-carnitine [mitochondria] → 4,8-dimethylnonanoylcarnitine [mitochondria] + L-carnitine [cytosol]
   MetaNetX MNXR97625 Closed in the default model.

103. MAR02601, EC 2.3.1.7
   CoA + malonyl-carnitin → L-carnitine + malonyl-CoA  (mitochondria)
   Genes: CRAT or CPT2
   Evidence: PMID 1735445, 1988962, 2355017, 6361812, 7892212
   KEGG R01923; MetaNetX MNXR105343, MNXR107232 Closed in the default model.

104. MAR02607, EC 2.3.1.7
   CoA + tridecanoylcarnitine → L-carnitine + tridecanoyl-CoA  (mitochondria)
   Genes: CRAT or CPT2 Closed in the default model.

105. MAR02610, EC 2.3.1.7
   CoA + tetradecanoylcarnitine → L-carnitine + myristoyl-CoA  (mitochondria)
   Genes: CRAT or CPT2 Closed in the default model.

106. MAR02640, EC 2.3.1.7
   CoA + palmitoleoyl-carnitine → L-carnitine + palmitoleoyl-CoA  (mitochondria)
   Genes: CRAT or CPT2
   Evidence: PMID 1735445, 1988962, 2355017, 6361812, 7892212
   KEGG R01923; MetaNetX MNXR107232 Closed in the default model.

107. MAR02662, EC 2.3.1.7
   CoA + octadecenoylcarnitine(7) → cis-vaccenoyl-CoA + L-carnitine  (mitochondria)
   Genes: CRAT or CPT2 Closed in the default model.

108. MAR02665, EC 2.3.1.7
   CoA + L-oleoylcarnitine → L-carnitine + oleoyl-CoA  (mitochondria)
   Genes: CRAT or CPT2
   Evidence: PMID 1735445, 1988962, 2355017, 6361812, 7892212 Closed in the default model.

109. MAR02677, EC 2.3.1.7
   CoA + nonadecanoylcarnitine → L-carnitine + nonadecanoyl-CoA  (mitochondria)
   Genes: CRAT or CPT2 Closed in the default model.

110. MAR02713, EC 2.3.1.7
   CoA + octadecatrienoylcarnitine → L-carnitine + linolenoyl-CoA  (mitochondria)
   Genes: CRAT or CPT2 Closed in the default model.

111. MAR02745, EC 2.3.1.7
   CoA + linoleic-carnitine → L-carnitine + linoleoyl-CoA  (mitochondria)
   Genes: CRAT or CPT2

112. MAR02758, EC 2.3.1.7
   arachidonyl-carnitine + CoA → arachidonyl-CoA + L-carnitine  (mitochondria)
   Genes: CRAT or CPT2
   KEGG R01923 Closed in the default model.